# Selenocompound metabolism - Azoarcus sp. DN11
KEGG pathway azd00450
Organism: Azoarcus sp. DN11 (Prokaryotes > Bacteria > Betaproteobacteria > Azoarcus)
The steps and any description are KEGG's general ones. This genome's genes are matched to them by orthology.
Class: Metabolism > Metabolism of other amino acids

Reactions:
  L-Selenocysteine => L-Alanine + Hydrogen selenide. L-Selenocysteine + Reduced acceptor <=> Hydrogen selenide + L-Alanine + Acceptor (R03599, EC 4.4.1.16). Catalysed by cysteine desulfurase / selenocysteine lyase: CDA09_14800.
  Hydrogen selenide => Selenophosphoric acid. ATP + Hydrogen selenide + H2O <=> AMP + Selenophosphoric acid + Orthophosphate (R03595, EC 2.7.9.3). Catalysed by selenide, water dikinase: CDA09_14465.
  Selenate => Adenylyl selenate. ATP + Selenate <=> Diphosphate + Adenylyl selenate (R04929, EC 2.7.7.4). Catalysed by bifunctional enzyme CysN/CysC: CDA09_04915; sulfate adenylyltransferase subunit 1: CDA09_20625; sulfate adenylyltransferase subunit 2: CDA09_04920, CDA09_20620.
  L-Selenocystathionine => Selenohomocysteine. L-Selenocystathionine + H2O <=> Selenohomocysteine + Ammonia + Pyruvate (R04941, EC 4.4.1.13). Catalysed by cysteine-S-conjugate beta-lyase: CDA09_19310.
  Selenohomocysteine => L-Selenomethionine. Selenohomocysteine + 5-Methyltetrahydropteroyltri-L-glutamate <=> L-Selenomethionine + Tetrahydropteroyltri-L-glutamate (R09365, EC 2.1.1.13). Catalysed by 5-methyltetrahydrofolate--homocysteine methyltransferase: CDA09_11200, CDA09_21160.
  L-Selenomethionine => Methaneselenol. L-Selenomethionine + H2O <=> Methaneselenol + Ammonia + 2-Oxobutanoate (R04770, EC 4.4.1.11). Catalysed by methionine-gamma-lyase: CDA09_12000.
  L-Selenomethionine => Selenomethionyl-tRNA(Met). ATP + L-Selenomethionine + tRNA(Met) <=> AMP + Diphosphate + Selenomethionyl-tRNA(Met) (R04773, EC 6.1.1.10). Catalysed by methionyl-tRNA synthetase: CDA09_03800.
  Selenite => Hydrogen selenide. Hydrogen selenide + 3 NADP+ + 3 H2O <=> Selenite + 3 NADPH + 5 H+ (R03596, EC 1.8.1.9). Catalysed by thioredoxin reductase (NADPH): trxB (CDA09_16750).
  Methylselenic acid => Methaneselenol. 2 NADPH + 2 H+ + Methylselenic acid <=> 2 NADP+ + 2 H2O + Methaneselenol (R09372, EC 1.8.1.9). Catalysed by thioredoxin reductase (NADPH): trxB.
